Pathway: Lysine degradation - Actinoalloteichus sp. AHMU CJ021
KEGG pathway acta00310
Organism: Actinoalloteichus sp. AHMU CJ021 (Prokaryotes > Bacteria > Actinomycetota > Actinoalloteichus)
Derived from the reference map by orthology, which does not show that the pathway is active here.
Only part of this genome's gene assignments is listed here.
Class: Metabolism > Amino acid metabolism

Reactions
5-Oxopentanoate <=> Glutarate. 5-Oxopentanoate + NAD+ + H2O <=> Glutarate + NADH + H+ (R02401, EC 1.2.1.20). Catalysed by succinate-semialdehyde dehydrogenase / glutarate-semialdehyde dehydrogenase: C1701_22200.
Crotonoyl-CoA => (S)-3-Hydroxybutanoyl-CoA. (S)-3-Hydroxybutanoyl-CoA <=> Crotonoyl-CoA + H2O (R03026, EC 4.2.1.17). Catalysed by enoyl-CoA hydratase: C1701_00620, C1701_06630.
Acetoacetyl-CoA => Acetyl-CoA. 2 Acetyl-CoA <=> CoA + Acetoacetyl-CoA (R00238, EC 2.3.1.9). Catalysed by acetyl-CoA C-acetyltransferase: C1701_01320, C1701_07900, C1701_16460, C1701_17845.
Enzyme N6-(dihydrolipoyl)lysine => Enzyme N6-(lipoyl)lysine. Enzyme N6-(dihydrolipoyl)lysine + NAD+ <=> Enzyme N6-(lipoyl)lysine + NADH + H+ (R07618, EC 1.8.1.4). Catalysed by dihydrolipoyl dehydrogenase: lpdA (C1701_05675), lpdA (C1701_20445).
4-Trimethylammoniobutanal => 4-Trimethylammoniobutanoate. 4-Trimethylammoniobutanal + NAD+ + H2O <=> 4-Trimethylammoniobutanoate + NADH + H+ (R03283, EC 1.2.1.3). Catalysed by aldehyde dehydrogenase (NAD+): C1701_01315, C1701_14210.
